Fatty acid synthesis in Thalassobacillus massiliensis TM 1 (part 1 of 2)
Subsystem of AGORA2 Thalassobacillus massiliensis TM 1, a genome-scale metabolic model of Thalassobacillus massiliensis TM 1, version 2.01. It holds 118 reactions and 42 genes.

1. 2-methylpropionyl-ACPmalonyl-[acyl-carrier-protein] C-acyltransferase (decarboxylating) (3OAS2M3), EC 2.3.1.41
   2-methylpropionyl-ACP,isobutyryl-ACP + H+ + Malonyl-[acyl-carrier protein] → 4-methyl-3-oxo-pentanoyl-ACP + acyl carrier protein + CO2  (cytosol)
   Genes: Thalassobacillus_massiliensis_TM_1.RAST.CDS.2309 and Thalassobacillus_massiliensis_TM_1.RAST.CDS.2310

2. 4-methyl-3-oxo-pentanoyl-ACPNADP+ oxidoreductase (3OAR4M5), EC 1.1.1.100
   4-methyl-3-oxo-pentanoyl-ACP + H+ + NADPH ⇌ 4-methyl-3-hydroxy-pentanoyl-ACP + NADP+  (cytosol)
   Genes: Thalassobacillus_massiliensis_TM_1.RAST.CDS.1843 or Thalassobacillus_massiliensis_TM_1.RAST.CDS.3306 or Thalassobacillus_massiliensis_TM_1.RAST.CDS.3452 or Thalassobacillus_massiliensis_TM_1.RAST.CDS.3337 or Thalassobacillus_massiliensis_TM_1.RAST.CDS.217 or Thalassobacillus_massiliensis_TM_1.RAST.CDS.3334 or Thalassobacillus_massiliensis_TM_1.RAST.CDS.3549 or Thalassobacillus_massiliensis_TM_1.RAST.CDS.2503 or Thalassobacillus_massiliensis_TM_1.RAST.CDS.2265 or Thalassobacillus_massiliensis_TM_1.RAST.CDS.577 or Thalassobacillus_massiliensis_TM_1.RAST.CDS.3309 or Thalassobacillus_massiliensis_TM_1.RAST.CDS.4051 or Thalassobacillus_massiliensis_TM_1.RAST.CDS.3329 or Thalassobacillus_massiliensis_TM_1.RAST.CDS.2136 or Thalassobacillus_massiliensis_TM_1.RAST.CDS.2431 or Thalassobacillus_massiliensis_TM_1.RAST.CDS.3165

3. 3-methylbutanoyl-ACPmalonyl-[acyl-carrier-protein] C-acyltransferase (decarboxylating) (3OAS3M4), EC 2.3.1.41
   3-methylbutanoyl-ACP,isovaleryl-ACP + H+ + Malonyl-[acyl-carrier protein] → 5-methyl-3-oxo-hexanoyl-ACP + acyl carrier protein + CO2  (cytosol)
   Genes: Thalassobacillus_massiliensis_TM_1.RAST.CDS.2309 and Thalassobacillus_massiliensis_TM_1.RAST.CDS.2310

4. 5-methyl-3-oxo-hexanoyl-ACPNADP+ oxidoreductase (3OAR5M6), EC 1.1.1.100
   5-methyl-3-oxo-hexanoyl-ACP + H+ + NADPH ⇌ 5-methyl-3-hydroxy-hexanoyl-ACP + NADP+  (cytosol)
   Genes: Thalassobacillus_massiliensis_TM_1.RAST.CDS.3337 or Thalassobacillus_massiliensis_TM_1.RAST.CDS.3306 or Thalassobacillus_massiliensis_TM_1.RAST.CDS.3452 or Thalassobacillus_massiliensis_TM_1.RAST.CDS.1843 or Thalassobacillus_massiliensis_TM_1.RAST.CDS.3334 or Thalassobacillus_massiliensis_TM_1.RAST.CDS.217 or Thalassobacillus_massiliensis_TM_1.RAST.CDS.577 or Thalassobacillus_massiliensis_TM_1.RAST.CDS.2265 or Thalassobacillus_massiliensis_TM_1.RAST.CDS.2503 or Thalassobacillus_massiliensis_TM_1.RAST.CDS.3549 or Thalassobacillus_massiliensis_TM_1.RAST.CDS.3165 or Thalassobacillus_massiliensis_TM_1.RAST.CDS.2431 or Thalassobacillus_massiliensis_TM_1.RAST.CDS.2136 or Thalassobacillus_massiliensis_TM_1.RAST.CDS.4051 or Thalassobacillus_massiliensis_TM_1.RAST.CDS.3329 or Thalassobacillus_massiliensis_TM_1.RAST.CDS.3309

5. 5-methyl-3-hydroxy-hexanoyl-ACP hydro-lyase (3HAD5M6), EC 4.2.1.59
   5-methyl-3-hydroxy-hexanoyl-ACP → 5-methyl-trans-hex-2-enoyl-ACP + H2O  (cytosol)

6. 5-methyl-trans-hex-2-enoyl-ACPNAD+ oxidoreductase (A-specific) (EAR5M6x), EC 1.3.1.9
   5-methyl-trans-hex-2-enoyl-ACP + H+ + NADH → 5-methyl-hexanoyl-ACP + NAD+  (cytosol)
   Genes: Thalassobacillus_massiliensis_TM_1.RAST.CDS.2346

7. 5-methyl-hexanoyl-ACPmalonyl-[acyl-carrier-protein] C-acyltransferase (decarboxylating) (3OAS5M6), EC 2.3.1.41
   5-methyl-hexanoyl-ACP + H+ + Malonyl-[acyl-carrier protein] → 7-methyl-3-oxo-octanoyl-ACP + acyl carrier protein + CO2  (cytosol)
   Genes: Thalassobacillus_massiliensis_TM_1.RAST.CDS.2310 and Thalassobacillus_massiliensis_TM_1.RAST.CDS.2309

8. 7-methyl-3-oxo-octanoyl-ACPNADP+ oxidoreductase (3OAR7M8), EC 1.1.1.100
   7-methyl-3-oxo-octanoyl-ACP + H+ + NADPH ⇌ 7-methyl-3-hydroxy-octanoyl-ACP + NADP+  (cytosol)
   Genes: Thalassobacillus_massiliensis_TM_1.RAST.CDS.4051 or Thalassobacillus_massiliensis_TM_1.RAST.CDS.3329 or Thalassobacillus_massiliensis_TM_1.RAST.CDS.3309 or Thalassobacillus_massiliensis_TM_1.RAST.CDS.2431 or Thalassobacillus_massiliensis_TM_1.RAST.CDS.3165 or Thalassobacillus_massiliensis_TM_1.RAST.CDS.2136 or Thalassobacillus_massiliensis_TM_1.RAST.CDS.3549 or Thalassobacillus_massiliensis_TM_1.RAST.CDS.2503 or Thalassobacillus_massiliensis_TM_1.RAST.CDS.577 or Thalassobacillus_massiliensis_TM_1.RAST.CDS.2265 or Thalassobacillus_massiliensis_TM_1.RAST.CDS.3334 or Thalassobacillus_massiliensis_TM_1.RAST.CDS.217 or Thalassobacillus_massiliensis_TM_1.RAST.CDS.1843 or Thalassobacillus_massiliensis_TM_1.RAST.CDS.3337 or Thalassobacillus_massiliensis_TM_1.RAST.CDS.3306 or Thalassobacillus_massiliensis_TM_1.RAST.CDS.3452

9. 7-methyl-3-hydroxy-octanoyl-ACP hydro-lyase (3HAD7M8), EC 4.2.1.59
   7-methyl-3-hydroxy-octanoyl-ACP → 7-methyl-trans-oct-2-enoyl-ACP + H2O  (cytosol)

10. 7-methyl-trans-oct-2-enoyl-ACPNAD+ oxidoreductase (A-specific) (EAR7M8x), EC 1.3.1.9
   7-methyl-trans-oct-2-enoyl-ACP + H+ + NADH → 7-methyl-octanoyl-ACP + NAD+  (cytosol)
   Genes: Thalassobacillus_massiliensis_TM_1.RAST.CDS.2346

11. 7-methyl-octanoyl-ACPmalonyl-[acyl-carrier-protein] C-acyltransferase (decarboxylating) (3OAS7M8), EC 2.3.1.41
   7-methyl-octanoyl-ACP + H+ + Malonyl-[acyl-carrier protein] → 9-methyl-3-oxo-decanoyl-ACP + acyl carrier protein + CO2  (cytosol)
   Genes: Thalassobacillus_massiliensis_TM_1.RAST.CDS.2309 and Thalassobacillus_massiliensis_TM_1.RAST.CDS.2310

12. 9-methyl-3-oxo-decanoyl-ACPNADP+ oxidoreductase (3OAR9M10), EC 1.1.1.100
   9-methyl-3-oxo-decanoyl-ACP + H+ + NADPH ⇌ 9-methyl-3-hydroxy-decanoyl-ACP + NADP+  (cytosol)
   Genes: Thalassobacillus_massiliensis_TM_1.RAST.CDS.2503 or Thalassobacillus_massiliensis_TM_1.RAST.CDS.3549 or Thalassobacillus_massiliensis_TM_1.RAST.CDS.2265 or Thalassobacillus_massiliensis_TM_1.RAST.CDS.577 or Thalassobacillus_massiliensis_TM_1.RAST.CDS.3309 or Thalassobacillus_massiliensis_TM_1.RAST.CDS.3329 or Thalassobacillus_massiliensis_TM_1.RAST.CDS.4051 or Thalassobacillus_massiliensis_TM_1.RAST.CDS.2136 or Thalassobacillus_massiliensis_TM_1.RAST.CDS.3165 or Thalassobacillus_massiliensis_TM_1.RAST.CDS.2431 or Thalassobacillus_massiliensis_TM_1.RAST.CDS.1843 or Thalassobacillus_massiliensis_TM_1.RAST.CDS.3452 or Thalassobacillus_massiliensis_TM_1.RAST.CDS.3306 or Thalassobacillus_massiliensis_TM_1.RAST.CDS.3337 or Thalassobacillus_massiliensis_TM_1.RAST.CDS.217 or Thalassobacillus_massiliensis_TM_1.RAST.CDS.3334

13. 9-methyl-3-hydroxy-decanoyl-ACP hydro-lyase (3HAD9M10), EC 4.2.1.59
   9-methyl-3-hydroxy-decanoyl-ACP → 9-methyl-trans-dec-2-enoyl-ACP + H2O  (cytosol)

14. 9-methyl-trans-dec-2-enoyl-ACPNAD+ oxidoreductase (A-specific) (EAR9M10x), EC 1.3.1.9
   9-methyl-trans-dec-2-enoyl-ACP + H+ + NADH → 9-methyl-decanoyl-ACP + NAD+  (cytosol)
   Genes: Thalassobacillus_massiliensis_TM_1.RAST.CDS.2346

15. 9-methyl-decanoyl-ACPmalonyl-[acyl-carrier-protein] C-acyltransferase (decarboxylating) (3OAS9M10), EC 2.3.1.41
   9-methyl-decanoyl-ACP + H+ + Malonyl-[acyl-carrier protein] → 11-methyl-3-oxo-dodecanoyl-ACP + acyl carrier protein + CO2  (cytosol)
   Genes: Thalassobacillus_massiliensis_TM_1.RAST.CDS.2310 and Thalassobacillus_massiliensis_TM_1.RAST.CDS.2309

16. 11-methyl-3-oxo-dodecanoyl-ACPNADP+ oxidoreductase (3OAR11M12), EC 1.1.1.100
   11-methyl-3-oxo-dodecanoyl-ACP + H+ + NADPH ⇌ 11-methyl-3-hydroxy-dodecanoyl-ACP + NADP+  (cytosol)
   Genes: Thalassobacillus_massiliensis_TM_1.RAST.CDS.3337 or Thalassobacillus_massiliensis_TM_1.RAST.CDS.3452 or Thalassobacillus_massiliensis_TM_1.RAST.CDS.3306 or Thalassobacillus_massiliensis_TM_1.RAST.CDS.1843 or Thalassobacillus_massiliensis_TM_1.RAST.CDS.3334 or Thalassobacillus_massiliensis_TM_1.RAST.CDS.217 or Thalassobacillus_massiliensis_TM_1.RAST.CDS.577 or Thalassobacillus_massiliensis_TM_1.RAST.CDS.2265 or Thalassobacillus_massiliensis_TM_1.RAST.CDS.3549 or Thalassobacillus_massiliensis_TM_1.RAST.CDS.2503 or Thalassobacillus_massiliensis_TM_1.RAST.CDS.2431 or Thalassobacillus_massiliensis_TM_1.RAST.CDS.3165 or Thalassobacillus_massiliensis_TM_1.RAST.CDS.2136 or Thalassobacillus_massiliensis_TM_1.RAST.CDS.4051 or Thalassobacillus_massiliensis_TM_1.RAST.CDS.3329 or Thalassobacillus_massiliensis_TM_1.RAST.CDS.3309

17. 11-methyl-3-hydroxy-dodecanoyl-ACP hydro-lyase (3HAD11M12), EC 4.2.1.59
   11-methyl-3-hydroxy-dodecanoyl-ACP → 11-methyl-trans-dodec-2-enoyl-ACP + H2O  (cytosol)

18. 11-methyl-trans-dodec-2-enoyl-ACPNAD+ oxidoreductase (A-specific) (EAR11M12x), EC 1.3.1.9
   11-methyl-trans-dodec-2-enoyl-ACP + H+ + NADH → 11-methyl-dodecanoyl-ACP + NAD+  (cytosol)
   Genes: Thalassobacillus_massiliensis_TM_1.RAST.CDS.2346

19. 11-methyl-dodecanoyl-ACPmalonyl-[acyl-carrier-protein] C-acyltransferase (decarboxylating) (3OAS11M12), EC 2.3.1.41
   11-methyl-dodecanoyl-ACP + H+ + Malonyl-[acyl-carrier protein] → 13-methyl-3-oxo-tetra-decanoyl-ACP + acyl carrier protein + CO2  (cytosol)
   Genes: Thalassobacillus_massiliensis_TM_1.RAST.CDS.2310 and Thalassobacillus_massiliensis_TM_1.RAST.CDS.2309

20. 13-methyl-3-oxo-tetra-decanoyl-ACPNADP+ oxidoreductase (3OAR13M14), EC 1.1.1.100
   13-methyl-3-oxo-tetra-decanoyl-ACP + H+ + NADPH ⇌ 13-methyl-3-hydroxy-tetra-decanoyl-ACP + NADP+  (cytosol)
   Genes: Thalassobacillus_massiliensis_TM_1.RAST.CDS.3549 or Thalassobacillus_massiliensis_TM_1.RAST.CDS.2503 or Thalassobacillus_massiliensis_TM_1.RAST.CDS.2265 or Thalassobacillus_massiliensis_TM_1.RAST.CDS.577 or Thalassobacillus_massiliensis_TM_1.RAST.CDS.3309 or Thalassobacillus_massiliensis_TM_1.RAST.CDS.3329 or Thalassobacillus_massiliensis_TM_1.RAST.CDS.4051 or Thalassobacillus_massiliensis_TM_1.RAST.CDS.2136 or Thalassobacillus_massiliensis_TM_1.RAST.CDS.2431 or Thalassobacillus_massiliensis_TM_1.RAST.CDS.3165 or Thalassobacillus_massiliensis_TM_1.RAST.CDS.1843 or Thalassobacillus_massiliensis_TM_1.RAST.CDS.3306 or Thalassobacillus_massiliensis_TM_1.RAST.CDS.3452 or Thalassobacillus_massiliensis_TM_1.RAST.CDS.3337 or Thalassobacillus_massiliensis_TM_1.RAST.CDS.217 or Thalassobacillus_massiliensis_TM_1.RAST.CDS.3334

21. 13-methyl-3-hydroxy-tetra-decanoyl-ACP hydro-lyase (3HAD13M14), EC 4.2.1.59
   13-methyl-3-hydroxy-tetra-decanoyl-ACP → 13-methyl-trans-tetra-dec-2-enoyl-ACP + H2O  (cytosol)

22. 13-methyl-trans-tetra-dec-2-enoyl-ACPNAD+ oxidoreductase (A-specific) (EAR13M14x), EC 1.3.1.9
   13-methyl-trans-tetra-dec-2-enoyl-ACP + H+ + NADH → 13-methyl-tetra-decanoyl-ACP + NAD+  (cytosol)
   Genes: Thalassobacillus_massiliensis_TM_1.RAST.CDS.2346

23. 13-methyl-tetra-decanoyl-ACPmalonyl-[acyl-carrier-protein] C-acyltransferase (decarboxylating) (3OAS13M14), EC 2.3.1.41
   13-methyl-tetra-decanoyl-ACP + H+ + Malonyl-[acyl-carrier protein] → 15-methyl-3-oxo-hexa-decanoyl-ACP + acyl carrier protein + CO2  (cytosol)
   Genes: Thalassobacillus_massiliensis_TM_1.RAST.CDS.2310 and Thalassobacillus_massiliensis_TM_1.RAST.CDS.2309

24. 15-methyl-3-oxo-hexa-decanoyl-ACPNADP+ oxidoreductase (3OAR15M16), EC 1.1.1.100
   15-methyl-3-oxo-hexa-decanoyl-ACP + H+ + NADPH ⇌ 15-methyl-3-hydroxy-hexa-decanoyl-ACP + NADP+  (cytosol)
   Genes: Thalassobacillus_massiliensis_TM_1.RAST.CDS.2136 or Thalassobacillus_massiliensis_TM_1.RAST.CDS.2431 or Thalassobacillus_massiliensis_TM_1.RAST.CDS.3165 or Thalassobacillus_massiliensis_TM_1.RAST.CDS.3309 or Thalassobacillus_massiliensis_TM_1.RAST.CDS.4051 or Thalassobacillus_massiliensis_TM_1.RAST.CDS.3329 or Thalassobacillus_massiliensis_TM_1.RAST.CDS.2265 or Thalassobacillus_massiliensis_TM_1.RAST.CDS.577 or Thalassobacillus_massiliensis_TM_1.RAST.CDS.3549 or Thalassobacillus_massiliensis_TM_1.RAST.CDS.2503 or Thalassobacillus_massiliensis_TM_1.RAST.CDS.217 or Thalassobacillus_massiliensis_TM_1.RAST.CDS.3334 or Thalassobacillus_massiliensis_TM_1.RAST.CDS.3306 or Thalassobacillus_massiliensis_TM_1.RAST.CDS.3452 or Thalassobacillus_massiliensis_TM_1.RAST.CDS.3337 or Thalassobacillus_massiliensis_TM_1.RAST.CDS.1843

25. 15-methyl-3-hydroxy-hexa-decanoyl-ACP hydro-lyase (3HAD15M16), EC 4.2.1.59
   15-methyl-3-hydroxy-hexa-decanoyl-ACP → 15-methyl-trans-hexa-dec-2-enoyl-ACP + H2O  (cytosol)

26. 15-methyl-trans-hexa-dec-2-enoyl-ACPNAD+ oxidoreductase (A-specific) (EAR15M16x), EC 1.3.1.9
   15-methyl-trans-hexa-dec-2-enoyl-ACP + H+ + NADH → 15-methyl-hexa-decanoyl-ACP + NAD+  (cytosol)
   Genes: Thalassobacillus_massiliensis_TM_1.RAST.CDS.2346

27. 4-methyl-3-oxo-hexanoyl-ACPmalonyl-[acyl-carrier-protein] C-acyltransferase (decarboxylating) (3OAS4M3O6), EC 2.3.1.41
   2-methylbutanoyl-ACP,2-methylbutyryl-ACP + H+ + Malonyl-[acyl-carrier protein] → 4-methyl-3-oxo-hexanoyl-ACP + acyl carrier protein + CO2  (cytosol)
   Genes: Thalassobacillus_massiliensis_TM_1.RAST.CDS.2310 and Thalassobacillus_massiliensis_TM_1.RAST.CDS.2309

28. 4-methyl-3-oxo-hexanoyl-ACPNADP+ oxidoreductase (3OAR4M6), EC 1.1.1.100
   4-methyl-3-oxo-hexanoyl-ACP + H+ + NADPH ⇌ 4-methyl-3-hydroxy-hexanoyl-ACP + NADP+  (cytosol)
   Genes: Thalassobacillus_massiliensis_TM_1.RAST.CDS.3329 or Thalassobacillus_massiliensis_TM_1.RAST.CDS.4051 or Thalassobacillus_massiliensis_TM_1.RAST.CDS.3309 or Thalassobacillus_massiliensis_TM_1.RAST.CDS.2431 or Thalassobacillus_massiliensis_TM_1.RAST.CDS.3165 or Thalassobacillus_massiliensis_TM_1.RAST.CDS.2136 or Thalassobacillus_massiliensis_TM_1.RAST.CDS.3549 or Thalassobacillus_massiliensis_TM_1.RAST.CDS.2503 or Thalassobacillus_massiliensis_TM_1.RAST.CDS.577 or Thalassobacillus_massiliensis_TM_1.RAST.CDS.2265 or Thalassobacillus_massiliensis_TM_1.RAST.CDS.3334 or Thalassobacillus_massiliensis_TM_1.RAST.CDS.217 or Thalassobacillus_massiliensis_TM_1.RAST.CDS.1843 or Thalassobacillus_massiliensis_TM_1.RAST.CDS.3337 or Thalassobacillus_massiliensis_TM_1.RAST.CDS.3306 or Thalassobacillus_massiliensis_TM_1.RAST.CDS.3452

29. 4-methyl-3-hydroxy-hexanoyl-ACP hydro-lyase (3HAD4M6), EC 4.2.1.59
   4-methyl-3-hydroxy-hexanoyl-ACP → 4-methyl-trans-hex-2-enoyl-ACP + H2O  (cytosol)

30. 4-methyl-trans-hex-2-enoyl-ACPNAD+ oxidoreductase (A-specific) (EAR4M6x), EC 1.3.1.9
   4-methyl-trans-hex-2-enoyl-ACP + H+ + NADH → 4-methyl-hexanoyl-ACP + NAD+  (cytosol)
   Genes: Thalassobacillus_massiliensis_TM_1.RAST.CDS.2346

31. 4-methyl-hexanoyl-ACPmalonyl-[acyl-carrier-protein] C-acyltransferase (decarboxylating) (3OAS4M6), EC 2.3.1.41
   4-methyl-hexanoyl-ACP + H+ + Malonyl-[acyl-carrier protein] → 6-methyl-3-oxo-octanoyl-ACP + acyl carrier protein + CO2  (cytosol)
   Genes: Thalassobacillus_massiliensis_TM_1.RAST.CDS.2310 and Thalassobacillus_massiliensis_TM_1.RAST.CDS.2309

32. 6-methyl-3-oxo-octanoyl-ACPNADP+ oxidoreductase (3OAR6M8), EC 1.1.1.100
   6-methyl-3-oxo-octanoyl-ACP + H+ + NADPH ⇌ 6-methyl-3-hydroxy-octanoyl-ACP + NADP+  (cytosol)
   Genes: Thalassobacillus_massiliensis_TM_1.RAST.CDS.217 or Thalassobacillus_massiliensis_TM_1.RAST.CDS.3334 or Thalassobacillus_massiliensis_TM_1.RAST.CDS.1843 or Thalassobacillus_massiliensis_TM_1.RAST.CDS.3306 or Thalassobacillus_massiliensis_TM_1.RAST.CDS.3452 or Thalassobacillus_massiliensis_TM_1.RAST.CDS.3337 or Thalassobacillus_massiliensis_TM_1.RAST.CDS.3309 or Thalassobacillus_massiliensis_TM_1.RAST.CDS.4051 or Thalassobacillus_massiliensis_TM_1.RAST.CDS.3329 or Thalassobacillus_massiliensis_TM_1.RAST.CDS.2136 or Thalassobacillus_massiliensis_TM_1.RAST.CDS.3165 or Thalassobacillus_massiliensis_TM_1.RAST.CDS.2431 or Thalassobacillus_massiliensis_TM_1.RAST.CDS.2503 or Thalassobacillus_massiliensis_TM_1.RAST.CDS.3549 or Thalassobacillus_massiliensis_TM_1.RAST.CDS.2265 or Thalassobacillus_massiliensis_TM_1.RAST.CDS.577

33. 6-methyl-3-hydroxy-octanoyl-ACP hydro-lyase (3HAD6M8), EC 4.2.1.59
   6-methyl-3-hydroxy-octanoyl-ACP → 6-methyl-trans-oct-2-enoyl-ACP + H2O  (cytosol)

34. 6-methyl-trans-oct-2-enoyl-ACPNAD+ oxidoreductase (A-specific) (EAR6M8x), EC 1.3.1.9
   6-methyl-trans-oct-2-enoyl-ACP + H+ + NADH → 6-methyl-octanoyl-ACP + NAD+  (cytosol)
   Genes: Thalassobacillus_massiliensis_TM_1.RAST.CDS.2346

35. 6-methyl-octanoyl-ACPmalonyl-[acyl-carrier-protein] C-acyltransferase (decarboxylating) (3OAS6M8), EC 2.3.1.41
   6-methyl-octanoyl-ACP + H+ + Malonyl-[acyl-carrier protein] → 8-methyl-3-oxo-decanoyl-ACP + acyl carrier protein + CO2  (cytosol)
   Genes: Thalassobacillus_massiliensis_TM_1.RAST.CDS.2309 and Thalassobacillus_massiliensis_TM_1.RAST.CDS.2310

36. 8-methyl-3-oxo-decanoyl-ACPNADP+ oxidoreductase (3OAR8M10), EC 1.1.1.100
   8-methyl-3-oxo-decanoyl-ACP + H+ + NADPH ⇌ 8-methyl-3-hydroxy-decanoyl-ACP + NADP+  (cytosol)
   Genes: Thalassobacillus_massiliensis_TM_1.RAST.CDS.3337 or Thalassobacillus_massiliensis_TM_1.RAST.CDS.3306 or Thalassobacillus_massiliensis_TM_1.RAST.CDS.3452 or Thalassobacillus_massiliensis_TM_1.RAST.CDS.1843 or Thalassobacillus_massiliensis_TM_1.RAST.CDS.3334 or Thalassobacillus_massiliensis_TM_1.RAST.CDS.217 or Thalassobacillus_massiliensis_TM_1.RAST.CDS.577 or Thalassobacillus_massiliensis_TM_1.RAST.CDS.2265 or Thalassobacillus_massiliensis_TM_1.RAST.CDS.3549 or Thalassobacillus_massiliensis_TM_1.RAST.CDS.2503 or Thalassobacillus_massiliensis_TM_1.RAST.CDS.2431 or Thalassobacillus_massiliensis_TM_1.RAST.CDS.3165 or Thalassobacillus_massiliensis_TM_1.RAST.CDS.2136 or Thalassobacillus_massiliensis_TM_1.RAST.CDS.4051 or Thalassobacillus_massiliensis_TM_1.RAST.CDS.3329 or Thalassobacillus_massiliensis_TM_1.RAST.CDS.3309

37. 8-methyl-3-hydroxy-decanoyl-ACP hydro-lyase (3HAD8M10), EC 4.2.1.59
   8-methyl-3-hydroxy-decanoyl-ACP → 8-methyl-trans-dec-2-enoyl-ACP + H2O  (cytosol)

38. 8-methyl-trans-dec-2-enoyl-ACPNAD+ oxidoreductase (A-specific) (EAR8M10x), EC 1.3.1.9
   8-methyl-trans-dec-2-enoyl-ACP + H+ + NADH → 8-methyl-decanoyl-ACP + NAD+  (cytosol)
   Genes: Thalassobacillus_massiliensis_TM_1.RAST.CDS.2346

39. 8-methyl-decanoyl-ACPmalonyl-[acyl-carrier-protein] C-acyltransferase (decarboxylating) (3OAS8M10), EC 2.3.1.41
   8-methyl-decanoyl-ACP + H+ + Malonyl-[acyl-carrier protein] → 10-methyl-3-oxo-dodecanoyl-ACP + acyl carrier protein + CO2  (cytosol)
   Genes: Thalassobacillus_massiliensis_TM_1.RAST.CDS.2309 and Thalassobacillus_massiliensis_TM_1.RAST.CDS.2310

40. 10-methyl-3-oxo-dodecanoyl-ACPNADP+ oxidoreductase (3OAR10M12), EC 1.1.1.100
   10-methyl-3-oxo-dodecanoyl-ACP + H+ + NADPH ⇌ 10-methyl-3-hydroxy-dodecanoyl-ACP + NADP+  (cytosol)
   Genes: Thalassobacillus_massiliensis_TM_1.RAST.CDS.2503 or Thalassobacillus_massiliensis_TM_1.RAST.CDS.3549 or Thalassobacillus_massiliensis_TM_1.RAST.CDS.2265 or Thalassobacillus_massiliensis_TM_1.RAST.CDS.577 or Thalassobacillus_massiliensis_TM_1.RAST.CDS.3309 or Thalassobacillus_massiliensis_TM_1.RAST.CDS.4051 or Thalassobacillus_massiliensis_TM_1.RAST.CDS.3329 or Thalassobacillus_massiliensis_TM_1.RAST.CDS.2136 or Thalassobacillus_massiliensis_TM_1.RAST.CDS.3165 or Thalassobacillus_massiliensis_TM_1.RAST.CDS.2431 or Thalassobacillus_massiliensis_TM_1.RAST.CDS.1843 or Thalassobacillus_massiliensis_TM_1.RAST.CDS.3452 or Thalassobacillus_massiliensis_TM_1.RAST.CDS.3306 or Thalassobacillus_massiliensis_TM_1.RAST.CDS.3337 or Thalassobacillus_massiliensis_TM_1.RAST.CDS.217 or Thalassobacillus_massiliensis_TM_1.RAST.CDS.3334

41. 10-methyl-3-hydroxy-dodecanoyl-ACP hydro-lyase (3HAD10M12), EC 4.2.1.59
   10-methyl-3-hydroxy-dodecanoyl-ACP → 10-methyl-trans-dodec-2-enoyl-ACP + H2O  (cytosol)

42. 10-methyl-trans-dodec-2-enoyl-ACPNAD+ oxidoreductase (A-specific) (EAR10M12x), EC 1.3.1.9
   10-methyl-trans-dodec-2-enoyl-ACP + H+ + NADH → 10-methyl-dodecanoyl-ACP + NAD+  (cytosol)
   Genes: Thalassobacillus_massiliensis_TM_1.RAST.CDS.2346

43. 10-methyl-dodecanoyl-ACPmalonyl-[acyl-carrier-protein] C-acyltransferase (decarboxylating) (3OAS10M12), EC 2.3.1.41
   10-methyl-dodecanoyl-ACP + H+ + Malonyl-[acyl-carrier protein] → 12-methyl-3-oxo-tetra-decanoyl-ACP + acyl carrier protein + CO2  (cytosol)
   Genes: Thalassobacillus_massiliensis_TM_1.RAST.CDS.2309 and Thalassobacillus_massiliensis_TM_1.RAST.CDS.2310

44. 12-methyl-3-oxo-tetra-decanoyl-ACPNADP+ oxidoreductase (3OAR12M14), EC 1.1.1.100
   12-methyl-3-oxo-tetra-decanoyl-ACP + H+ + NADPH ⇌ 12-methyl-3-hydroxy-tetra-decanoyl-ACP + NADP+  (cytosol)
   Genes: Thalassobacillus_massiliensis_TM_1.RAST.CDS.3452 or Thalassobacillus_massiliensis_TM_1.RAST.CDS.3306 or Thalassobacillus_massiliensis_TM_1.RAST.CDS.3337 or Thalassobacillus_massiliensis_TM_1.RAST.CDS.1843 or Thalassobacillus_massiliensis_TM_1.RAST.CDS.217 or Thalassobacillus_massiliensis_TM_1.RAST.CDS.3334 or Thalassobacillus_massiliensis_TM_1.RAST.CDS.2265 or Thalassobacillus_massiliensis_TM_1.RAST.CDS.577 or Thalassobacillus_massiliensis_TM_1.RAST.CDS.3549 or Thalassobacillus_massiliensis_TM_1.RAST.CDS.2503 or Thalassobacillus_massiliensis_TM_1.RAST.CDS.2136 or Thalassobacillus_massiliensis_TM_1.RAST.CDS.2431 or Thalassobacillus_massiliensis_TM_1.RAST.CDS.3165 or Thalassobacillus_massiliensis_TM_1.RAST.CDS.3309 or Thalassobacillus_massiliensis_TM_1.RAST.CDS.4051 or Thalassobacillus_massiliensis_TM_1.RAST.CDS.3329

45. 12-methyl-3-hydroxy-tetra-decanoyl-ACP hydro-lyase (3HAD12M14), EC 4.2.1.59
   12-methyl-3-hydroxy-tetra-decanoyl-ACP → 12-methyl-trans-tetra-dec-2-enoyl-ACP + H2O  (cytosol)

46. 12-methyl-trans-tetra-dec-2-enoyl-ACPNAD+ oxidoreductase (A-specific) (EAR12M14x), EC 1.3.1.9
   12-methyl-trans-tetra-dec-2-enoyl-ACP + H+ + NADH → 12-methyl-tetra-decanoyl-ACP + NAD+  (cytosol)
   Genes: Thalassobacillus_massiliensis_TM_1.RAST.CDS.2346

47. 12-methyl-tetra-decanoyl-ACPmalonyl-[acyl-carrier-protein] C-acyltransferase (decarboxylating) (3OAS12M14), EC 2.3.1.41
   12-methyl-tetra-decanoyl-ACP + H+ + Malonyl-[acyl-carrier protein] → 14-methyl-3-oxo-hexa-decanoyl-ACP + acyl carrier protein + CO2  (cytosol)
   Genes: Thalassobacillus_massiliensis_TM_1.RAST.CDS.2309 and Thalassobacillus_massiliensis_TM_1.RAST.CDS.2310

48. 14-methyl-3-oxo-hexa-decanoyl-ACPNADP+ oxidoreductase (3OAR14M16), EC 1.1.1.100
   14-methyl-3-oxo-hexa-decanoyl-ACP + H+ + NADPH ⇌ 14-methyl-3-hydroxy-hexa-decanoyl-ACP + NADP+  (cytosol)
   Genes: Thalassobacillus_massiliensis_TM_1.RAST.CDS.3549 or Thalassobacillus_massiliensis_TM_1.RAST.CDS.2503 or Thalassobacillus_massiliensis_TM_1.RAST.CDS.2265 or Thalassobacillus_massiliensis_TM_1.RAST.CDS.577 or Thalassobacillus_massiliensis_TM_1.RAST.CDS.3309 or Thalassobacillus_massiliensis_TM_1.RAST.CDS.3329 or Thalassobacillus_massiliensis_TM_1.RAST.CDS.4051 or Thalassobacillus_massiliensis_TM_1.RAST.CDS.2136 or Thalassobacillus_massiliensis_TM_1.RAST.CDS.2431 or Thalassobacillus_massiliensis_TM_1.RAST.CDS.3165 or Thalassobacillus_massiliensis_TM_1.RAST.CDS.1843 or Thalassobacillus_massiliensis_TM_1.RAST.CDS.3452 or Thalassobacillus_massiliensis_TM_1.RAST.CDS.3306 or Thalassobacillus_massiliensis_TM_1.RAST.CDS.3337 or Thalassobacillus_massiliensis_TM_1.RAST.CDS.217 or Thalassobacillus_massiliensis_TM_1.RAST.CDS.3334

49. 14-methyl-3-hydroxy-hexa-decanoyl-ACP hydro-lyase (3HAD14M16), EC 4.2.1.59
   14-methyl-3-hydroxy-hexa-decanoyl-ACP → 14-methyl-trans-hexa-dec-2-enoyl-ACP + H2O  (cytosol)

50. 14-methyl-trans-hexa-dec-2-enoyl-ACPNAD+ oxidoreductase (A-specific) (EAR14M16x), EC 1.3.1.9
   14-methyl-trans-hexa-dec-2-enoyl-ACP + H+ + NADH → 14-methyl-hexa-decanoyl-ACP + NAD+  (cytosol)
   Genes: Thalassobacillus_massiliensis_TM_1.RAST.CDS.2346

51. enoyl-[acyl-carrier-protein] reductase (NADH) (n-C10:0) (EAR100x), EC 1.3.1.9
   H+ + NADH + trans-Dec-2-enoyl-[acyl-carrier protein] → Decanoyl-ACP (n-C10:0ACP) + NAD+  (cytosol)
   Genes: Thalassobacillus_massiliensis_TM_1.RAST.CDS.2346

52. 3-oxoacyl-[acyl-carrier-protein] synthase (n-C12:0) (3OAS120), EC 2.3.1.41
   Decanoyl-ACP (n-C10:0ACP) + H+ + Malonyl-[acyl-carrier protein] → 3-Oxododecanoyl-[acyl-carrier protein] + acyl carrier protein + CO2  (cytosol)
   Genes: Thalassobacillus_massiliensis_TM_1.RAST.CDS.2310 and Thalassobacillus_massiliensis_TM_1.RAST.CDS.2309

53. 3-oxoacyl-[acyl-carrier-protein] reductase (n-C12:0) (3OAR120), EC 1.1.1.100
   3-Oxododecanoyl-[acyl-carrier protein] + H+ + NADPH ⇌ (R)-3-Hydroxydodecanoyl-[acyl-carrier protein] + NADP+  (cytosol)
   Genes: Thalassobacillus_massiliensis_TM_1.RAST.CDS.3334 or Thalassobacillus_massiliensis_TM_1.RAST.CDS.217 or Thalassobacillus_massiliensis_TM_1.RAST.CDS.1843 or Thalassobacillus_massiliensis_TM_1.RAST.CDS.3337 or Thalassobacillus_massiliensis_TM_1.RAST.CDS.3452 or Thalassobacillus_massiliensis_TM_1.RAST.CDS.3306 or Thalassobacillus_massiliensis_TM_1.RAST.CDS.3329 or Thalassobacillus_massiliensis_TM_1.RAST.CDS.4051 or Thalassobacillus_massiliensis_TM_1.RAST.CDS.3309 or Thalassobacillus_massiliensis_TM_1.RAST.CDS.3165 or Thalassobacillus_massiliensis_TM_1.RAST.CDS.2431 or Thalassobacillus_massiliensis_TM_1.RAST.CDS.2136 or Thalassobacillus_massiliensis_TM_1.RAST.CDS.2503 or Thalassobacillus_massiliensis_TM_1.RAST.CDS.3549 or Thalassobacillus_massiliensis_TM_1.RAST.CDS.577 or Thalassobacillus_massiliensis_TM_1.RAST.CDS.2265

54. 10-methyl-trans-undec-2-enoyl-ACPNAD+ oxidoreductase (A-specific) (EAR10M11x), EC 1.3.1.9
   10-methyl-trans-undec-2-enoyl-ACP + H+ + NADH → 10-methyl-undecanoyl-ACP + NAD+  (cytosol)
   Genes: Thalassobacillus_massiliensis_TM_1.RAST.CDS.2346

55. 10-methyl-undecanoyl-ACPmalonyl-[acyl-carrier-protein] C-acyltransferase (decarboxylating) (3OAS10M11), EC 2.3.1.41
   10-methyl-undecanoyl-ACP + H+ + Malonyl-[acyl-carrier protein] → 12-methyl-3-oxo-tridecanoyl-ACP + acyl carrier protein + CO2  (cytosol)
   Genes: Thalassobacillus_massiliensis_TM_1.RAST.CDS.2310 and Thalassobacillus_massiliensis_TM_1.RAST.CDS.2309

56. 12-methyl-3-oxo-tridecanoyl-ACPNADP+ oxidoreductase (3OAR12M13), EC 1.1.1.100
   12-methyl-3-oxo-tridecanoyl-ACP + H+ + NADPH ⇌ 12-methyl-3-hydroxy-tridecanoyl-ACP + NADP+  (cytosol)
   Genes: Thalassobacillus_massiliensis_TM_1.RAST.CDS.217 or Thalassobacillus_massiliensis_TM_1.RAST.CDS.3334 or Thalassobacillus_massiliensis_TM_1.RAST.CDS.3452 or Thalassobacillus_massiliensis_TM_1.RAST.CDS.3306 or Thalassobacillus_massiliensis_TM_1.RAST.CDS.3337 or Thalassobacillus_massiliensis_TM_1.RAST.CDS.1843 or Thalassobacillus_massiliensis_TM_1.RAST.CDS.2136 or Thalassobacillus_massiliensis_TM_1.RAST.CDS.2431 or Thalassobacillus_massiliensis_TM_1.RAST.CDS.3165 or Thalassobacillus_massiliensis_TM_1.RAST.CDS.3309 or Thalassobacillus_massiliensis_TM_1.RAST.CDS.4051 or Thalassobacillus_massiliensis_TM_1.RAST.CDS.3329 or Thalassobacillus_massiliensis_TM_1.RAST.CDS.2265 or Thalassobacillus_massiliensis_TM_1.RAST.CDS.577 or Thalassobacillus_massiliensis_TM_1.RAST.CDS.3549 or Thalassobacillus_massiliensis_TM_1.RAST.CDS.2503

57. enoyl-[acyl-carrier-protein] reductase (NADH) (n-C12:0) (EAR120x), EC 1.3.1.9
   H+ + NADH + trans-Dodec-2-enoyl-[acyl-carrier protein] → Dodecanoyl-ACP (n-C12:0ACP) + NAD+  (cytosol)
   Genes: Thalassobacillus_massiliensis_TM_1.RAST.CDS.2346

58. 3-oxoacyl-[acyl-carrier-protein] synthase (n-C14:0) (3OAS140), EC 2.3.1.41
   Dodecanoyl-ACP (n-C12:0ACP) + H+ + Malonyl-[acyl-carrier protein] → 3-Oxotetradecanoyl-[acyl-carrier protein] + acyl carrier protein + CO2  (cytosol)
   Genes: Thalassobacillus_massiliensis_TM_1.RAST.CDS.2309 and Thalassobacillus_massiliensis_TM_1.RAST.CDS.2310

59. 3-oxoacyl-[acyl-carrier-protein] reductase (n-C14:0) (3OAR140), EC 1.1.1.100
   3-Oxotetradecanoyl-[acyl-carrier protein] + H+ + NADPH ⇌ (R)-3-Hydroxytetradecanoyl-[acyl-carrier protein] + NADP+  (cytosol)
   Genes: Thalassobacillus_massiliensis_TM_1.RAST.CDS.3306 or Thalassobacillus_massiliensis_TM_1.RAST.CDS.3452 or Thalassobacillus_massiliensis_TM_1.RAST.CDS.3337 or Thalassobacillus_massiliensis_TM_1.RAST.CDS.1843 or Thalassobacillus_massiliensis_TM_1.RAST.CDS.217 or Thalassobacillus_massiliensis_TM_1.RAST.CDS.3334 or Thalassobacillus_massiliensis_TM_1.RAST.CDS.2265 or Thalassobacillus_massiliensis_TM_1.RAST.CDS.577 or Thalassobacillus_massiliensis_TM_1.RAST.CDS.2503 or Thalassobacillus_massiliensis_TM_1.RAST.CDS.3549 or Thalassobacillus_massiliensis_TM_1.RAST.CDS.2136 or Thalassobacillus_massiliensis_TM_1.RAST.CDS.3165 or Thalassobacillus_massiliensis_TM_1.RAST.CDS.2431 or Thalassobacillus_massiliensis_TM_1.RAST.CDS.3309 or Thalassobacillus_massiliensis_TM_1.RAST.CDS.3329 or Thalassobacillus_massiliensis_TM_1.RAST.CDS.4051

60. 12-methyl-trans-tridec-2-enoyl-ACPNAD+ oxidoreductase (A-specific) (EAR12M13x), EC 1.3.1.9
   12-methyl-trans-tridec-2-enoyl-ACP + H+ + NADH → 12-methyl-tridecanoyl-ACP + NAD+  (cytosol)
   Genes: Thalassobacillus_massiliensis_TM_1.RAST.CDS.2346

61. 12-methyl-tridecanoyl-ACPmalonyl-[acyl-carrier-protein] C-acyltransferase (decarboxylating) (3OAS12M13), EC 2.3.1.41
   12-methyl-tridecanoyl-ACP + H+ + Malonyl-[acyl-carrier protein] → 14-methyl-3-oxo-pentadecanoyl-ACP + acyl carrier protein + CO2  (cytosol)
   Genes: Thalassobacillus_massiliensis_TM_1.RAST.CDS.2310 and Thalassobacillus_massiliensis_TM_1.RAST.CDS.2309

62. 14-methyl-3-oxo-pentadecanoyl-ACPNADP+ oxidoreductase (3OAR14M15), EC 1.1.1.100
   14-methyl-3-oxo-pentadecanoyl-ACP + H+ + NADPH ⇌ 14-methyl-3-hydroxy-pentadecanoyl-ACP + NADP+  (cytosol)
   Genes: Thalassobacillus_massiliensis_TM_1.RAST.CDS.3337 or Thalassobacillus_massiliensis_TM_1.RAST.CDS.3452 or Thalassobacillus_massiliensis_TM_1.RAST.CDS.3306 or Thalassobacillus_massiliensis_TM_1.RAST.CDS.1843 or Thalassobacillus_massiliensis_TM_1.RAST.CDS.3334 or Thalassobacillus_massiliensis_TM_1.RAST.CDS.217 or Thalassobacillus_massiliensis_TM_1.RAST.CDS.577 or Thalassobacillus_massiliensis_TM_1.RAST.CDS.2265 or Thalassobacillus_massiliensis_TM_1.RAST.CDS.2503 or Thalassobacillus_massiliensis_TM_1.RAST.CDS.3549 or Thalassobacillus_massiliensis_TM_1.RAST.CDS.3165 or Thalassobacillus_massiliensis_TM_1.RAST.CDS.2431 or Thalassobacillus_massiliensis_TM_1.RAST.CDS.2136 or Thalassobacillus_massiliensis_TM_1.RAST.CDS.4051 or Thalassobacillus_massiliensis_TM_1.RAST.CDS.3329 or Thalassobacillus_massiliensis_TM_1.RAST.CDS.3309

63. enoyl-[acyl-carrier-protein] reductase (NADH) (n-C14:0) (EAR140x), EC 1.3.1.9
   H+ + NADH + trans-Tetradec-2-enoyl-[acyl-carrier protein] → Myristoyl-ACP (n-C14:0ACP) + NAD+  (cytosol)
   Genes: Thalassobacillus_massiliensis_TM_1.RAST.CDS.2346

64. 3-oxoacyl-[acyl-carrier-protein] synthase (n-C16:0) (3OAS160), EC 2.3.1.41
   H+ + Malonyl-[acyl-carrier protein] + Myristoyl-ACP (n-C14:0ACP) → 3-Oxohexadecanoyl-[acyl-carrier protein] + acyl carrier protein + CO2  (cytosol)
   Genes: Thalassobacillus_massiliensis_TM_1.RAST.CDS.2309 and Thalassobacillus_massiliensis_TM_1.RAST.CDS.2310

65. 3-oxoacyl-[acyl-carrier-protein] reductase (n-C16:0) (3OAR160), EC 1.1.1.100
   3-Oxohexadecanoyl-[acyl-carrier protein] + H+ + NADPH ⇌ R-3-hydroxypalmitoyl-[acyl-carrier protein] + NADP+  (cytosol)
   Genes: Thalassobacillus_massiliensis_TM_1.RAST.CDS.577 or Thalassobacillus_massiliensis_TM_1.RAST.CDS.2265 or Thalassobacillus_massiliensis_TM_1.RAST.CDS.2503 or Thalassobacillus_massiliensis_TM_1.RAST.CDS.3549 or Thalassobacillus_massiliensis_TM_1.RAST.CDS.3165 or Thalassobacillus_massiliensis_TM_1.RAST.CDS.2431 or Thalassobacillus_massiliensis_TM_1.RAST.CDS.2136 or Thalassobacillus_massiliensis_TM_1.RAST.CDS.3329 or Thalassobacillus_massiliensis_TM_1.RAST.CDS.4051 or Thalassobacillus_massiliensis_TM_1.RAST.CDS.3309 or Thalassobacillus_massiliensis_TM_1.RAST.CDS.3337 or Thalassobacillus_massiliensis_TM_1.RAST.CDS.3452 or Thalassobacillus_massiliensis_TM_1.RAST.CDS.3306 or Thalassobacillus_massiliensis_TM_1.RAST.CDS.1843 or Thalassobacillus_massiliensis_TM_1.RAST.CDS.3334 or Thalassobacillus_massiliensis_TM_1.RAST.CDS.217